# Cardiolipin Biosynthesis CL(12:0/18:0/18:2(9Z,11Z)/19:0) (PW192797)

Organism: Homo sapiens
Category: Metabolic

## Description
Cardiolipin (CL) is an important component of the inner mitochondrial membrane where it constitutes about 20% of the total lipid composition. It is essential for the optimal function of numerous enzymes that are involved in mitochondrial energy metabolism (Wikipedia). Cardiolipin biosynthesis occurs mainly in the mitochondria, but there also exists an alternative synthesis route for CDP-diacylglycerol that takes place in the endoplasmic reticulum. This second route may supplement this pathway. All membrane-localized enzymes are coloured dark green in the image. First, dihydroxyacetone phosphate (or glycerone phosphate) from glycolysis is used by the cytosolic enzyme glycerol-3-phosphate dehydrogenase [NAD(+)] to synthesize sn-glycerol 3-phosphate. Second, the mitochondrial outer membrane enzyme glycerol-3-phosphate acyltransferase esterifies an acyl-group to the sn-1 position of sn-glycerol 3-phosphate to form 1-acyl-sn-glycerol 3-phosphate (lysophosphatidic acid or LPA). Third, the enzyme 1-acyl-sn-glycerol-3-phosphate acyltransferase converts LPA into phosphatidic acid (PA or 1,2-diacyl-sn-glycerol 3-phosphate) by esterifying an acyl-group to the sn-2 position of the glycerol backbone. PA is then transferred to the inner mitochondrial membrane to continue cardiolipin synthesis. Fourth, magnesium-dependent phosphatidate cytidylyltransferase catalyzes the conversion of PA into CDP-diacylglycerol. Fifth, CDP-diacylglycerol--glycerol-3-phosphate 3-phosphatidyltransferase synthesizes phosphatidylglycerophosphate (PGP). Sixth, phosphatidylglycerophosphatase and protein-tyrosine phosphatase dephosphorylates PGP to form phosphatidylglycerol (PG). Last, cardiolipin synthase catalyzes the synthesis of cardiolipin by transferring a phosphatidyl group from a second CDP-diacylglycerol to PG. It requires a divalent metal cation cofactor.

## References
PMID 16678169, PMID 21173190, PMID 22409430, PMID 16460752